Glycine, serine, alanine, and threonine metabolism in Staphylococcus sp HGB0015
Subsystem of AGORA2 Staphylococcus sp HGB0015, a genome-scale metabolic model of Staphylococcus sp HGB0015, version 2.01. It holds 23 reactions and 23 genes.

reaction | equation | compartment | EC | gene rule | PMID
ASPKi: aspartate kinase, irreversible | L-aspartate + ATP => 4-Phospho-L-aspartate + ADP | cytosol | - | HMPREF1208_RS03595 | -
ASAD: aspartate-semialdehyde dehydrogenase | L-Aspartate 4-semialdehyde + NADP+ + phosphate <=> 4-Phospho-L-aspartate + H+ + NADPH | cytosol | 1.2.1.11 | HMPREF1208_RS03865 | -
CHOLD: choline dehydrogenase | Choline + NAD+ => betaine aldehyde + H+ + NADH | cytosol | 1.1.1.-, 1.1.1.1 | HMPREF1208_RS08870 or (HMPREF1208_RS08215 or HMPREF1208_RS01420) | -
BETALDHx: betaine-aldehyde dehydrogenase | betaine aldehyde + H2O + NAD+ => glycine betaine + 2 H+ + NADH | cytosol | 1.2.1.8 | HMPREF1208_RS08865 | -
BETALDHy: betaine-aldehyde dehydrogenase | betaine aldehyde + H2O + NADP+ => glycine betaine + 2 H+ + NADPH | cytosol | 1.2.1.8 | HMPREF1208_RS08865 | -
GLYD: glycerate dehydrogenase | H+ + 3-hydroxypyruvate + NADH <=> D-glycerate + NAD+ | cytosol | 1.1.1.29 | HMPREF1208_RS10130 or HMPREF1208_RS01615 | -
GLYDy: Glycerate dehydrogenase (NADP) | H+ + 3-hydroxypyruvate + NADPH <=> D-glycerate + NADP+ | cytosol | 1.1.1.79, 1.1.1.81 | HMPREF1208_RS01615 or HMPREF1208_RS10130 | -
HSDx: homoserine dehydrogenase (NADH) | L-homoserine + NAD+ <=> L-Aspartate 4-semialdehyde + H+ + NADH | cytosol | 1.1.1.3 | HMPREF1208_RS03600 | -
HSDy: homoserine dehydrogenase (NADPH) | L-homoserine + NADP+ <=> L-Aspartate 4-semialdehyde + H+ + NADPH | cytosol | 1.1.1.3 | HMPREF1208_RS03600 | -
HSK: homoserine kinase | ATP + L-homoserine => ADP + H+ + O-phosphonato-L-homoserine(2-) | cytosol | 2.7.1.39 | HMPREF1208_RS03610 | -
THRS: Threonine Synthase | H2O + O-phosphonato-L-homoserine(2-) => phosphate + L-threonine | cytosol | 4.2.3.1 | HMPREF1208_RS03605 | -
THRD: L-threonine dehydrogenase | NAD+ + L-threonine => L-2-amino-3-oxobutanoic acid + H+ + NADH | cytosol | 1.1.1.103 | HMPREF1208_RS00225 | -
THRD_L: L-Threonine Deaminase | L-threonine => 2-Oxobutanoate + Ammonium | cytosol | 4.3.1.19 | HMPREF1208_RS08345 or HMPREF1208_RS06730 | -
PGCDr: 3-Phospho-D-glycerateNAD+ 2-oxidoreductase | 3-Phospho-D-glycerate + NAD+ <=> 3-phosphonatooxypyruvate(3-) + H+ + NADH | cytosol | 1.1.1.95 | HMPREF1208_RS05385 | -
PSERT: Phosphoserine Transaminase | 3-phosphonatooxypyruvate(3-) + L-glutamate => 2-Oxoglutarate + O-Phospho-L-serine | cytosol | 2.6.1.52 | HMPREF1208_RS05380 | -
PSP_L: Phosphoserine Phosphatase (L-Serine) | H2O + O-Phospho-L-serine => phosphate + L-serine | cytosol | 3.1.3.3 | HMPREF1208_RS05390 | -
GHMT2r: Glycine Hydroxymethyltransferase, Reversible | L-serine + 5,6,7,8-Tetrahydrofolate <=> Glycine + H2O + 5,10-Methylenetetrahydrofolate | cytosol | 2.1.2.1 | HMPREF1208_RS10965 | -
GCCa: glycine-cleavage complex | Glycine + H+ + Lipoylprotein => S-Aminomethyldihydrolipoylprotein + CO2 | cytosol | 1.4.4.2 | HMPREF1208_RS04470 or HMPREF1208_RS04475 | -
GCCb: glycine cleavage complex | S-Aminomethyldihydrolipoylprotein + 5,6,7,8-Tetrahydrofolate => Dihydrolipolprotein + 5,10-Methylenetetrahydrofolate + Ammonium | cytosol | 2.1.2.10 | HMPREF1208_RS01485 and HMPREF1208_RS04480 | -
GLYATi: glycine C-acetyltransferase irreversible | Acetyl-CoA + Glycine => L-2-amino-3-oxobutanoic acid + CoA | cytosol | - | HMPREF1208_RS00220 | -
GNMT: Glycine N-Methyltransferase | S-Adenosyl-L-methionine + Glycine => S-Adenosyl-L-homocysteine + H+ + Sarcosine | cytosol | 2.1.1.156, 2.1.1.162, 2.1.1.20 | - | -
SARCSMT: S-adenosyl-L-methionine:sarcosine N-methyltransferase | S-Adenosyl-L-methionine + Sarcosine => S-Adenosyl-L-homocysteine + N,N-dimethylglycine + H+ | cytosol | - | - | -
DMGLYMT: S-adenosyl-L-methionine:N,N-dimethylglycine N-methyltransferase | S-Adenosyl-L-methionine + N,N-dimethylglycine => S-Adenosyl-L-homocysteine + glycine betaine + H+ | cytosol | - | - | -

Genes: HMPREF1208_RS03865, HMPREF1208_RS03595, HMPREF1208_RS08865, HMPREF1208_RS08870, HMPREF1208_RS08215, HMPREF1208_RS01420, HMPREF1208_RS04470, HMPREF1208_RS04475, HMPREF1208_RS01485, HMPREF1208_RS04480, HMPREF1208_RS10965, HMPREF1208_RS00220, HMPREF1208_RS10130, HMPREF1208_RS01615, HMPREF1208_RS03600, HMPREF1208_RS03610, HMPREF1208_RS05385, HMPREF1208_RS05380, HMPREF1208_RS05390, HMPREF1208_RS00225, HMPREF1208_RS08345, HMPREF1208_RS06730, HMPREF1208_RS03605